One subsystem of AGORA2 Vibrio parahaemolyticus AQ3810, a genome-scale metabolic model of Vibrio parahaemolyticus AQ3810, version 2.01: 324 reactions (part 2 of 2).

162. Glycerol Transport via Channel, periplasmatic
   Glycerol [cytosol] <=> Glycerol [periplasm]

163. Glycyl-L-glutamine diffusion extracellular to periplasm
   Glycyl-L-glutamine [extracellular space] <=> Glycyl-L-glutamine [periplasm]

164. Glycyl-L-glutamine transport via ABC system, periplasmatic
   ATP [cytosol] + Glycyl-L-glutamine [periplasm] + H2O [cytosol] => ADP [cytosol] + Glycyl-L-glutamine [cytosol] + H+ [cytosol] + phosphate [cytosol]

165. Glycyl-L-glutamate diffusion extracellular to periplasm
   Glycyl-L-glutamate [extracellular space] <=> Glycyl-L-glutamate [periplasm]

166. Glycyl-L-glutamate transport via ABC system, periplasmatic
   ATP [cytosol] + Glycyl-L-glutamate [periplasm] + H2O [cytosol] => ADP [cytosol] + Glycyl-L-glutamate [cytosol] + H+ [cytosol] + phosphate [cytosol]

167. Glycylleucine diffusion extracellular to periplasm
   Glycylleucine [extracellular space] <=> Glycylleucine [periplasm]

168. Transport of Glycylleucine by the Apical Pept1 Amino Acid Transporters, periplasmatic
   Glycylleucine [periplasm] + H+ [periplasm] => Glycylleucine [cytosol] + H+ [cytosol]

169. Glycyl-L-methionine diffusion extracellular to periplasm
   Glycyl-L-methionine [extracellular space] <=> Glycyl-L-methionine [periplasm]

170. Glycyl-L-methionine transport via ABC system, periplasmatic
   ATP [cytosol] + Glycyl-L-methionine [periplasm] + H2O [cytosol] => ADP [cytosol] + Glycyl-L-methionine [cytosol] + H+ [cytosol] + phosphate [cytosol]

171. Glycylphenylalanine diffusion extracellular to periplasm
   Glycylphenylalanine [extracellular space] <=> Glycylphenylalanine [periplasm]

172. Glycyl-L-phenylalanine transport via ABC system, periplasmatic
   ATP [cytosol] + Glycylphenylalanine [periplasm] + H2O [cytosol] => ADP [cytosol] + Glycylphenylalanine [cytosol] + H+ [cytosol] + phosphate [cytosol]

173. Glycylproline diffusion extracellular to periplasm
   Glycylproline [extracellular space] <=> Glycylproline [periplasm]

174. Glycyl-L-proline transport via ABC system, periplasmatic
   ATP [cytosol] + Glycylproline [periplasm] + H2O [cytosol] => ADP [cytosol] + Glycylproline [cytosol] + H+ [cytosol] + phosphate [cytosol]

175. Glycyl-L-tyrosine diffusion extracellular to periplasm
   Glycyl-L-tyrosine [extracellular space] <=> Glycyl-L-tyrosine [periplasm]

176. Glycyl-L-tyrosine transport via ABC system, periplasmatic
   ATP [cytosol] + Glycyl-L-tyrosine [periplasm] + H2O [cytosol] => ADP [cytosol] + Glycyl-L-tyrosine [cytosol] + H+ [cytosol] + phosphate [cytosol]

177. Glycine diffusion extracellular to periplasm
   Glycine [extracellular space] <=> Glycine [periplasm]

178. Water diffusion extracellular to periplasm
   H2O [extracellular space] <=> H2O [periplasm]

179. H2O Transport via Diffusion, periplasmatic
   H2O [periplasm] <=> H2O [cytosol]

180. Hexadecanoate (n-C16:0) diffusion extracellular to periplasm
   Hexadecanoate (n-C16:0) [extracellular space] <=> Hexadecanoate (n-C16:0) [periplasm]

181. Hexadecanoate transport via proton symport, periplasmatic
   H+ [periplasm] + Hexadecanoate (n-C16:0) [periplasm] => H+ [cytosol] + Hexadecanoate (n-C16:0) [cytosol]

182. Mercury (Hg+2) ABC transporter, periplasmatic
   ATP [cytosol] + H2O [cytosol] + Hg2+ [cytosol] => ADP [cytosol] + H+ [cytosol] + Hg2+ [periplasm] + phosphate [cytosol]

183. Hg2+ diffusion extracellular to periplasm
   Hg2+ [extracellular space] <=> Hg2+ [periplasm]

184. L-histidine diffusion extracellular to periplasm
   L-histidine [extracellular space] <=> L-histidine [periplasm]

185. L-histidine transport via ABC system, periplasmatic, EC 3.6.3.21
   ATP [cytosol] + H2O [cytosol] + L-histidine [periplasm] => ADP [cytosol] + H+ [cytosol] + L-histidine [cytosol] + phosphate [cytosol]

186. L-histidine reversible transport via proton symport, periplasmatic
   H+ [periplasm] + L-histidine [periplasm] <=> H+ [cytosol] + L-histidine [cytosol]

187. Hypoxanthine diffusion extracellular to periplasm
   Hypoxanthine [extracellular space] <=> Hypoxanthine [periplasm]

188. Hypoxanthine transport irreversible, periplasmatic
   Hypoxanthine [periplasm] => Hypoxanthine [cytosol]

189. proton diffusion extracellular to periplasm
   H+ [extracellular space] <=> H+ [periplasm]

190. L-isoleucine diffusion extracellular to periplasm
   L-isoleucine [extracellular space] <=> L-isoleucine [periplasm]

191. L-isoleucine transport via ABC system, periplasmatic
   ATP [cytosol] + H2O [cytosol] + L-isoleucine [periplasm] => ADP [cytosol] + H+ [cytosol] + L-isoleucine [cytosol] + phosphate [cytosol]

192. L-isoleucine reversible transport via proton symport, periplasmatic
   H+ [periplasm] + L-isoleucine [periplasm] <=> H+ [cytosol] + L-isoleucine [cytosol]

193. Inosine diffusion extracellular to periplasm
   Inosine [extracellular space] <=> Inosine [periplasm]

194. Inosine Transport in via Proton Symport, Reversible, periplasmatic
   H+ [periplasm] + Inosine [periplasm] <=> H+ [cytosol] + Inosine [cytosol]

195. Isoniazid diffusion extracellular to periplasm
   Isoniazid [extracellular space] <=> Isoniazid [periplasm]

196. Isoniazid permease, periplasmatic
   Isoniazid [periplasm] <=> Isoniazid [cytosol]

197. potassium diffusion extracellular to periplasm
   potassium [extracellular space] <=> potassium [periplasm]

198. potassium transport via uniport reversible (facilitated diffusion), periplasmatic
   potassium [periplasm] <=> potassium [cytosol]

199. potassium proton antiporter irreversible, periplasmatic
   H+ [periplasm] + potassium [cytosol] => H+ [cytosol] + potassium [periplasm]

200. D-lactate diffusion extracellular to periplasm
   D-lactate [extracellular space] <=> D-lactate [periplasm]

201. D-Lactate Transport via Proton Symport, periplasmatic
   H+ [periplasm] + D-lactate [periplasm] <=> H+ [cytosol] + D-lactate [cytosol]

202. L-lactate diffusion extracellular to periplasm
   L-lactate [extracellular space] <=> L-lactate [periplasm]

203. L-Lactate Reversible Transport via Proton Symport, periplasmatic
   H+ [periplasm] + L-lactate [periplasm] <=> H+ [cytosol] + L-lactate [cytosol]

204. L-leucine diffusion extracellular to periplasm
   L-leucine [extracellular space] <=> L-leucine [periplasm]

205. L-leucine transport via ABC system, periplasmatic
   ATP [cytosol] + H2O [cytosol] + L-leucine [periplasm] => ADP [cytosol] + H+ [cytosol] + L-leucine [cytosol] + phosphate [cytosol]

206. L-leucine reversible transport via proton symport, periplasmatic
   H+ [periplasm] + L-leucine [periplasm] <=> H+ [cytosol] + L-leucine [cytosol]

207. L-lysine diffusion extracellular to periplasm
   L-lysine [extracellular space] <=> L-lysine [periplasm]

208. L-lysine transport via ABC system, periplasmatic, EC 3.6.3.21
   ATP [cytosol] + H2O [cytosol] + L-lysine [periplasm] => ADP [cytosol] + H+ [cytosol] + L-lysine [cytosol] + phosphate [cytosol]

209. L-lysine transport out via proton antiport reversible, periplasmatic
   H+ [periplasm] + L-lysine [cytosol] <=> H+ [cytosol] + L-lysine [periplasm]

210. Glycodeoxycholic Acid diffusion extracellular to periplasm
   Glycodeoxycholic Acid [extracellular space] <=> Glycodeoxycholic Acid [periplasm]

211. Maltohexaose diffusion extracellular to periplasm
   Maltohexaose [extracellular space] <=> Maltohexaose [periplasm]

212. maltohexaose transport via ABC system, periplasmatic
   ATP [cytosol] + H2O [cytosol] + Maltohexaose [periplasm] => ADP [cytosol] + H+ [cytosol] + Maltohexaose [cytosol] + phosphate [cytosol]

213. maltotriose diffusion extracellular to periplasm
   maltotriose [extracellular space] <=> maltotriose [periplasm]

214. Maltotriose transport via ABC system, periplasmatic, EC 3.6.3
   ATP [cytosol] + H2O [cytosol] + maltotriose [periplasm] => ADP [cytosol] + H+ [cytosol] + maltotriose [cytosol] + phosphate [cytosol]

215. Maltose diffusion extracellular to periplasm
   Maltose [extracellular space] <=> Maltose [periplasm]

216. maltose transport via ABC system, periplasmatic, EC 3.6.3.19
   ATP [cytosol] + H2O [cytosol] + Maltose [periplasm] => ADP [cytosol] + H+ [cytosol] + Maltose [cytosol] + phosphate [cytosol]

217. maltose transport via PEP:Pyr PTS, periplasmatic
   Maltose [periplasm] + Phosphoenolpyruvate [cytosol] => Maltose 6-phosphate [cytosol] + Pyruvate [cytosol]

218. (S)-malate(2-) diffusion extracellular to periplasm
   L-malate [extracellular space] <=> L-malate [periplasm]

219. L-malate reversible transport via proton symport, periplasmatic
   H+ [periplasm] + L-malate [periplasm] <=> H+ [cytosol] + L-malate [cytosol]

220. D-Mannose 6-phosphate diffusion extracellular to periplasm
   D-Mannose 6-phosphate [extracellular space] <=> D-Mannose 6-phosphate [periplasm]

221. Mannose-6-phosphate transport via phosphate antiport, periplasmatic
   D-Mannose 6-phosphate [periplasm] + 2 phosphate [cytosol] => D-Mannose 6-phosphate [cytosol] + 2 phosphate [periplasm]

222. mannotriose (beta-1,4) diffusion extracellular to periplasm
   mannotriose (beta-1,4) [extracellular space] <=> mannotriose (beta-1,4) [periplasm]

223. mannotriose transport via ABC transporter, periplasmatic
   ATP [cytosol] + H2O [cytosol] + mannotriose (beta-1,4) [periplasm] => ADP [cytosol] + H+ [cytosol] + mannotriose (beta-1,4) [cytosol] + phosphate [cytosol]

224. D-Mannose diffusion extracellular to periplasm
   D-Mannose [extracellular space] <=> D-Mannose [periplasm]

225. mannose transport via ABC transporter, periplasmatic
   ATP [cytosol] + H2O [cytosol] + D-Mannose [periplasm] => ADP [cytosol] + H+ [cytosol] + D-Mannose [cytosol] + phosphate [cytosol]

226. D-mannose transport via PEP:Pyr PTS, periplasmatic
   D-Mannose [periplasm] + Phosphoenolpyruvate [cytosol] => D-Mannose 6-phosphate [cytosol] + Pyruvate [cytosol]

227. L-methionyl-L-alanine diffusion extracellular to periplasm
   L-methionyl-L-alanine [extracellular space] <=> L-methionyl-L-alanine [periplasm]

228. L-methionyl-L-alanine transport via ABC system, periplasmatic
   ATP [cytosol] + H2O [cytosol] + L-methionyl-L-alanine [periplasm] => ADP [cytosol] + H+ [cytosol] + L-methionyl-L-alanine [cytosol] + phosphate [cytosol]

229. L-methionine-R-sulfoxide diffusion extracellular to periplasm
   L-methionine-R-sulfoxide [extracellular space] <=> L-methionine-R-sulfoxide [periplasm]

230. L-methionine R-oxide transport via ABC system, periplasmatic
   ATP [cytosol] + H2O [cytosol] + L-methionine-R-sulfoxide [periplasm] => ADP [cytosol] + H+ [cytosol] + L-methionine-R-sulfoxide [cytosol] + phosphate [cytosol]

231. L-Methionine Sulfoxide diffusion extracellular to periplasm
   L-Methionine Sulfoxide [extracellular space] <=> L-Methionine Sulfoxide [periplasm]

232. L-methionine S-oxide transport via ABC system, periplasmatic
   ATP [cytosol] + H2O [cytosol] + L-Methionine Sulfoxide [periplasm] => ADP [cytosol] + H+ [cytosol] + L-Methionine Sulfoxide [cytosol] + phosphate [cytosol]

233. D-Methionine diffusion extracellular to periplasm
   D-Methionine [extracellular space] <=> D-Methionine [periplasm]

234. D-methionine transport via ABC system, periplasmatic
   ATP [cytosol] + H2O [cytosol] + D-Methionine [periplasm] => ADP [cytosol] + H+ [cytosol] + D-Methionine [cytosol] + phosphate [cytosol]

235. L-methionine diffusion extracellular to periplasm
   L-methionine [extracellular space] <=> L-methionine [periplasm]

236. L-methionine transport via ABC system, periplasmatic
   ATP [cytosol] + H2O [cytosol] + L-methionine [periplasm] => ADP [cytosol] + H+ [cytosol] + L-methionine [cytosol] + phosphate [cytosol]

237. magnesium diffusion extracellular to periplasm
   magnesium [extracellular space] <=> magnesium [periplasm]

238. magnesium transport via ABC system, periplasmatic
   ATP [cytosol] + H2O [cytosol] + magnesium [periplasm] => ADP [cytosol] + H+ [cytosol] + magnesium [cytosol] + phosphate [cytosol]

239. magnesium transport in/out via permease (no H+), periplasmatic
   magnesium [cytosol] <=> magnesium [periplasm]

240. Mn2+ diffusion extracellular to periplasm
   Mn2+ [extracellular space] <=> Mn2+ [periplasm]

241. manganese transport in via proton symport, periplasmatic
   H+ [periplasm] + Mn2+ [periplasm] => H+ [cytosol] + Mn2+ [cytosol]

242. D-Mannitol diffusion extracellular to periplasm
   D-Mannitol [extracellular space] <=> D-Mannitol [periplasm]

243. mannitol transport via PEP:Pyr PTS, periplasmatic
   D-Mannitol [periplasm] + Phosphoenolpyruvate [cytosol] => D-Mannitol 1-phosphate [cytosol] + Pyruvate [cytosol]

244. Sodium diffusion extracellular to periplasm
   Sodium [extracellular space] <=> Sodium [periplasm]

245. Sodium Proton Antiporter (H:Na Is 1:1), periplasmatic
   H+ [periplasm] + Sodium [cytosol] <=> H+ [cytosol] + Sodium [periplasm]

246. Nitrosochloramphenicol diffusion extracellular to periplasm
   Nitrosochloramphenicol [extracellular space] <=> Nitrosochloramphenicol [periplasm]

247. Nitrosochloramphenicol transport, reversible, hypothetical reaction, periplasmatic
   Nitrosochloramphenicol [periplasm] <=> Nitrosochloramphenicol [cytosol]

248. Transport of Ammonium ion, periplasmatic
   Ammonium [periplasm] <=> Ammonium [cytosol]

249. Ammonium diffusion extracellular to periplasm
   Ammonium [extracellular space] <=> Ammonium [periplasm]

250. NMN diffusion extracellular to periplasm
   NMN [extracellular space] <=> NMN [periplasm]

251. NMN permease, periplasmatic
   NMN [periplasm] => NMN [cytosol]

252. Nitrazepam, Benzalin, Neozepam diffusion extracellular to periplasm
   Nitrazepam, Benzalin, Neozepam [extracellular space] <=> Nitrazepam, Benzalin, Neozepam [periplasm]

253. Nitrazepam transport, reversible, hypothetical reaction, periplasmatic
   Nitrazepam, Benzalin, Neozepam [periplasm] <=> Nitrazepam, Benzalin, Neozepam [cytosol]

254. O2 transport in via diffusion, periplasmatic
   O2 [periplasm] => O2 [cytosol]

255. O2 diffusion extracellular to periplasm
   O2 [extracellular space] <=> O2 [periplasm]

256. octadecanoate (n-C18:0) diffusion extracellular to periplasm
   octadecanoate (n-C18:0) [extracellular space] <=> octadecanoate (n-C18:0) [periplasm]

257. Octadecanoate transport via proton symport, periplasmatic
   H+ [periplasm] + octadecanoate (n-C18:0) [periplasm] => H+ [cytosol] + octadecanoate (n-C18:0) [cytosol]

258. Ornithine diffusion extracellular to periplasm
   Ornithine [extracellular space] <=> Ornithine [periplasm]

259. ornithine transport via ABC system, periplasmatic, EC 3.6.3.21
   ATP [cytosol] + H2O [cytosol] + Ornithine [periplasm] => ADP [cytosol] + H+ [cytosol] + Ornithine [cytosol] + phosphate [cytosol]

260. Lead diffusion extracellular to periplasm
   Lead [extracellular space] <=> Lead [periplasm]

261. Lead (Pb+2) ABC transporter, periplasmatic
   ATP [cytosol] + H2O [cytosol] + Lead [cytosol] => ADP [cytosol] + H+ [cytosol] + Lead [periplasm] + phosphate [cytosol]

262. Protoheme diffusion extracellular to periplasm
   Protoheme [extracellular space] <=> Protoheme [periplasm]

263. Heme transport via ABC system, periplasmatic
   ATP [cytosol] + H2O [cytosol] + Protoheme [periplasm] => ADP [cytosol] + H+ [cytosol] + Protoheme [cytosol] + phosphate [cytosol]

264. phosphate transport via ABC system, periplasmatic
   ATP [cytosol] + H2O [cytosol] + phosphate [periplasm] => ADP [cytosol] + H+ [cytosol] + 2 phosphate [cytosol]

265. PIt7ir, periplasmatic
   3 Sodium [periplasm] + phosphate [periplasm] => 3 Sodium [cytosol] + phosphate [cytosol]

266. hydrogenphosphate diffusion extracellular to periplasm
   phosphate [extracellular space] <=> phosphate [periplasm]

267. Propionate transport via proton symport reversible, periplasmatic
   H+ [cytosol] + Propionate [cytosol] <=> H+ [periplasm] + Propionate [periplasm]

268. propionate diffusion extracellular to periplasm
   Propionate [extracellular space] <=> Propionate [periplasm]

269. L-proline diffusion extracellular to periplasm
   L-proline [extracellular space] <=> L-proline [periplasm]

270. L-proline transport via ABC system, periplasmatic
   ATP [cytosol] + H2O [cytosol] + L-proline [periplasm] => ADP [cytosol] + H+ [cytosol] + phosphate [cytosol] + L-proline [cytosol]

271. L-Proline Reversible Transport via Proton Symport, periplasmatic
   H+ [periplasm] + L-proline [periplasm] <=> H+ [cytosol] + L-proline [cytosol]

272. Na+/Proline-L Symporter, periplasmatic
   Sodium [periplasm] + L-proline [periplasm] => Sodium [cytosol] + L-proline [cytosol]

273. Putrescine diffusion extracellular to periplasm
   Putrescine [extracellular space] <=> Putrescine [periplasm]

274. Putrescine-ABC transport, periplasmatic, EC 3.6.3.31
   ATP [cytosol] + H2O [cytosol] + Putrescine [periplasm] => ADP [cytosol] + H+ [cytosol] + phosphate [cytosol] + Putrescine [cytosol]

275. R406 diffusion extracellular to periplasm
   R406 [extracellular space] <=> R406 [periplasm]

276. R788 (Fostamatinib) diffusion extracellular to periplasm
   R788 (Fostamatinib) [extracellular space] <=> R788 (Fostamatinib) [periplasm]

277. D-ribose diffusion extracellular to periplasm
   D-ribose [extracellular space] <=> D-ribose [periplasm]

278. D-ribose transport via ABC system, periplasmatic, EC 3.6.3.17
   ATP [cytosol] + H2O [cytosol] + D-ribose [periplasm] => ADP [cytosol] + H+ [cytosol] + phosphate [cytosol] + D-ribose [cytosol]

279. D-ribose transport out via ABC system, periplasmatic
   ATP [cytosol] + H2O [cytosol] + D-ribose [cytosol] => ADP [cytosol] + H+ [cytosol] + phosphate [cytosol] + D-ribose [periplasm]

280. Salicin diffusion extracellular to periplasm
   Salicin [extracellular space] <=> Salicin [periplasm]

281. salicin transport via PEP:Pyr PTS, periplasmatic
   Phosphoenolpyruvate [cytosol] + Salicin [periplasm] => Pyruvate [cytosol] + Salicin 6-phosphate [cytosol]

282. D-glucitol diffusion extracellular to periplasm
   D-glucitol [extracellular space] <=> D-glucitol [periplasm]

283. D sorbitol transport via PEPPyr PTS, periplasmatic
   Phosphoenolpyruvate [cytosol] + D-glucitol [periplasm] => Pyruvate [cytosol] + D-Sorbitol 6-phosphate [cytosol]

284. L-serine diffusion extracellular to periplasm
   L-serine [extracellular space] <=> L-serine [periplasm]

285. L-serine reversible transport via proton symport, periplasmatic
   H+ [periplasm] + L-serine [periplasm] <=> H+ [cytosol] + L-serine [cytosol]

286. Siroheme diffusion extracellular to periplasm
   Siroheme [extracellular space] <=> Siroheme [periplasm]

287. Siroheme transport via ABC system, periplasmatic
   ATP [cytosol] + H2O [cytosol] + Siroheme [periplasm] => ADP [cytosol] + H+ [cytosol] + phosphate [cytosol] + Siroheme [cytosol]

288. sulfate diffusion extracellular to periplasm
   sulfate [extracellular space] <=> sulfate [periplasm]

289. sulfate transport in via proton symport, periplasmatic
   H+ [periplasm] + sulfate [periplasm] <=> H+ [cytosol] + sulfate [cytosol]

290. sulfate transport via ABC system, periplasmatic, EC 3.6.3.25
   ATP [cytosol] + H2O [cytosol] + sulfate [periplasm] => ADP [cytosol] + H+ [cytosol] + phosphate [cytosol] + sulfate [cytosol]

291. Spermidine diffusion extracellular to periplasm
   Spermidine [extracellular space] <=> Spermidine [periplasm]

292. spermidine transport via ABC system, periplasmatic, EC 3.6.3.31
   ATP [cytosol] + H2O [cytosol] + Spermidine [periplasm] => ADP [cytosol] + H+ [cytosol] + phosphate [cytosol] + Spermidine [cytosol]

293. Succinate diffusion extracellular to periplasm
   Succinate [extracellular space] <=> Succinate [periplasm]

294. Succintate transport via proton symport (3 H), periplasmatic
   3 H+ [periplasm] + Succinate [periplasm] => 3 H+ [cytosol] + Succinate [cytosol]

295. succinate transport via proton symport, periplasmatic
   H+ [periplasm] + Succinate [periplasm] <=> H+ [cytosol] + Succinate [cytosol]

296. Sucrose diffusion extracellular to periplasm
   Sucrose [extracellular space] <=> Sucrose [periplasm]

297. sucrose transport via PEP:Pyr PTS, periplasmatic
   Phosphoenolpyruvate [cytosol] + Sucrose [periplasm] => Pyruvate [cytosol] + Sucrose 6-phosphate [cytosol]

298. Taurine diffusion extracellular to periplasm
   Taurine [extracellular space] <=> Taurine [periplasm]

299. Taurocholate diffusion extracellular to periplasm
   taurocholate [extracellular space] <=> taurocholate [periplasm]

300. taurochenodeoxycholate diffusion extracellular to periplasm
   taurochenodeoxycholate [extracellular space] <=> taurochenodeoxycholate [periplasm]

301. Taurodeoxycholic acid diffusion extracellular to periplasm
   Taurodeoxycholic acid [extracellular space] <=> Taurodeoxycholic acid [periplasm]

302. Thiamin diffusion extracellular to periplasm
   Thiamin [extracellular space] <=> Thiamin [periplasm]

303. thiamine transport via ABC system, periplasmatic
   ATP [cytosol] + H2O [cytosol] + Thiamin [periplasm] => ADP [cytosol] + H+ [cytosol] + phosphate [cytosol] + Thiamin [cytosol]

304. Thymidine diffusion extracellular to periplasm
   Thymidine [extracellular space] <=> Thymidine [periplasm]

305. Thymidine Transport in via Proton Symport Reversible, periplasmatic
   H+ [periplasm] + Thymidine [periplasm] <=> H+ [cytosol] + Thymidine [cytosol]

306. Trimethylamine N-oxide diffusion extracellular to periplasm
   Trimethylamine N-oxide [extracellular space] <=> Trimethylamine N-oxide [periplasm]

307. trimethylamine diffusion extracellular to periplasm
   trimethylamine [extracellular space] <=> trimethylamine [periplasm]

308. Trehalose diffusion extracellular to periplasm
   Trehalose [extracellular space] <=> Trehalose [periplasm]

309. trehalose transport via PEP:Pyr PTS, periplasmatic, EC 2.7.1.69
   Phosphoenolpyruvate [cytosol] + Trehalose [periplasm] => Pyruvate [cytosol] + alpha,alpha-Trehalose 6-phosphate [cytosol]

310. L-tryptophan diffusion extracellular to periplasm
   L-tryptophan [extracellular space] <=> L-tryptophan [periplasm]

311. L-tryptophan reversible transport via proton symport, periplasmatic
   H+ [periplasm] + L-tryptophan [periplasm] <=> H+ [cytosol] + L-tryptophan [cytosol]

312. tetradecanoate (n-C14:0) diffusion extracellular to periplasm
   tetradecanoate (n-C14:0) [extracellular space] <=> tetradecanoate (n-C14:0) [periplasm]

313. Tetradecanoate transport via proton symport, periplasmatic
   H+ [periplasm] + tetradecanoate (n-C14:0) [periplasm] => H+ [cytosol] + tetradecanoate (n-C14:0) [cytosol]

314. L-tyrosine diffusion extracellular to periplasm
   L-tyrosine [extracellular space] <=> L-tyrosine [periplasm]

315. L-tyrosine reversible transport via proton symport, periplasmatic
   H+ [periplasm] + L-tyrosine [periplasm] <=> H+ [cytosol] + L-tyrosine [cytosol]

316. Uridine diffusion extracellular to periplasm
   Uridine [extracellular space] <=> Uridine [periplasm]

317. Uridine Transport in via Proton Symport Reversible, periplasmatic
   H+ [periplasm] + Uridine [periplasm] <=> H+ [cytosol] + Uridine [cytosol]

318. L-valine diffusion extracellular to periplasm
   L-valine [extracellular space] <=> L-valine [periplasm]

319. L-valine transport via ABC system, periplasmatic
   ATP [cytosol] + H2O [cytosol] + L-valine [periplasm] => ADP [cytosol] + H+ [cytosol] + phosphate [cytosol] + L-valine [cytosol]

320. L-valine reversible transport via proton symport, periplasmatic
   H+ [periplasm] + L-valine [periplasm] <=> H+ [cytosol] + L-valine [cytosol]

321. Xanthine diffusion extracellular to periplasm
   Xanthine [extracellular space] <=> Xanthine [periplasm]

322. xanthine transport in via proton symport, periplasmatic
   H+ [periplasm] + Xanthine [periplasm] => H+ [cytosol] + Xanthine [cytosol]

323. Zinc diffusion extracellular to periplasm
   Zinc [extracellular space] <=> Zinc [periplasm]

324. zinc transport via ABC system, periplasmatic, EC 3.6.3.5
   ATP [cytosol] + H2O [cytosol] + Zinc [periplasm] => ADP [cytosol] + H+ [cytosol] + phosphate [cytosol] + Zinc [cytosol]

Subsystem: Transport, periplasmatic